Nicotinate and nicotinamide metabolism in Lysobacter antibioticus
Subsystem of KBase model GCF_001442535.1, a genome-scale metabolic model of Lysobacter antibioticus. It holds 11 reactions and 10 genes.
The model file names no subsystems; reactions are grouped by the subsystem or pathway that their identifiers have in BiGG, VMH, KEGG or MetaCyc, so a group may be only a fragment of its pathway.

1. Nicotinamide ribonucleotide phosphohydrolase, EC 3.1.3.5
   H2O + Nicotinamide ribonucleotide => Phosphate + N-Ribosylnicotinamide  (cytosol)
   Genes: GLA29479_RS04885

2. nicotinamide-D-ribonucleotide:diphosphate phospho-alpha-D-ribosyltransferase, EC 2.4.2.12
   PPi + Nicotinamide ribonucleotide <=> PRPP + Nicotinamide  (cytosol)
   Genes: GLA29479_RS04185

3. Nicotinate-nucleotide:pyrophosphate phosphoribosyltransferase (carboxylating), EC 2.4.2.19
   H+ + PRPP + Quinolinate => CO2 + PPi + Nicotinate ribonucleotide  (cytosol)
   Genes: GLA29479_RS02365

4. Nicotinate D-ribonucleotide phosphohydrolase, EC 3.1.3.5
   H2O + Nicotinate ribonucleotide => Phosphate + Nicotinate D-ribonucleoside  (cytosol)
   Genes: GLA29479_RS04885

5. ATP:nicotinamide-nucleotide adenylyltransferase, EC 2.7.7.1, 2.7.7.18
   ATP + Nicotinate ribonucleotide <=> PPi + Deamido-NAD  (cytosol)
   Genes: GLA29479_RS13930

6. Deamido-NAD+:L-glutamine amido-ligase (AMP-forming), EC 6.3.5.1
   H2O + ATP + L-Glutamine + Deamido-NAD => NAD + PPi + AMP + L-Glutamate + 2 H+  (cytosol)
   Genes: GLA29479_RS08800

7. deamido-NAD+:ammonia ligase (AMP-forming), EC 6.3.1.5, 6.3.5.1
   ATP + NH3 + Deamido-NAD => NAD + PPi + AMP + 2 H+  (cytosol)
   Genes: GLA29479_RS08800

8. Nicotinate D-ribonucleotide:diphosphate phosphoribosyltransferase, EC 2.4.2.11
   PRPP + Niacin => PPi + Nicotinate ribonucleotide  (cytosol)

9. ATP:nicotinamide-nucleotide adenylyltransferase, EC 2.7.7.1, 2.7.7.18
   ATP + Nicotinamide ribonucleotide <=> NAD + PPi  (cytosol)
   Genes: GLA29479_RS04180

10. NADPH:NAD+ oxidoreductase (B-specific), EC 1.6.1.1, 1.6.1.2, 1.6.1.3
   NAD + NADPH <=> NADH + NADP  (cytosol)
   Genes: (GLA29479_RS15885 and GLA29479_RS15865) or GLA29479_RS15860

11. ATP:NAD+ 2'-phosphotransferase, EC 2.7.1.23
   ATP + NAD <=> NADP + ADP + H+  (cytosol)
   Genes: GLA29479_RS04915